One subsystem of iCN718 strain model 470.1763, a genome-scale metabolic model of Acinetobacter baumannii strain 470.1763: 15 reactions and 40 genes.

- Butanal C4H8O + H+ + NADH <-> 1-Butanol + NAD+ in the cytosol. Butanol synthase (EC 1.1.1, 1.1.1.-), encoded by ABAYE0043 or ABAYE0109 or ABAYE0479 or ABAYE1356 or ABAYE2589 or ABAYE2607 or ABAYE2613 or ABAYE2845 or ABAYE3187 or ABAYE3378.
- 4-Aminobutanal + H2O + NAD+ -> 4-Aminobutanoate + 2 H+ + NADH in the cytosol. Aminobutyraldehyde dehydrogenase (EC 1.2.1.-, 1.2.1.19, 1.2.1.3), encoded by ABAYE1028 or ABAYE1460 or ABAYE2333 or ABAYE2837.
- 4-Aminobutanoate + 2-Oxoglutarate <-> L-Glutamate + Succinic semialdehyde in the cytosol. 4-aminobutyrate transaminase (EC 2.6.1.19), encoded by ABAYE0209.
- H2O + NAD+ + Succinic semialdehyde -> 2 H+ + NADH + Succinate in the cytosol. Succinate-semialdehyde dehydrogenase (NAD) (EC 1.2.1.16, 1.2.1.24), encoded by gabD or gabD or gabD.
- Acetoacetate + Succinyl-CoA <-> Acetoacetyl-CoA + Succinate in the cytosol. 3-oxoacid CoA-transferase (Succinyl-CoA: acetoacetate) (EC 2.8.3.5), encoded by ABAYE1913 and ABAYE1914.
- Acetoacetyl-CoA + H+ + NADH <-> (S)-3-Hydroxybutanoyl-CoA + NAD+ in the cytosol. 3-hydroxyacyl-CoA dehydrogenase (acetoacetyl-CoA) (EC 1.1.1.35), encoded by ABAYE1411 or ABAYE2460 or ABAYE3470.
- Acetoacetyl-CoA + H+ + NADPH <-> (S)-3-Hydroxybutanoyl-CoA + NADP+ in the cytosol. 3-Hydroxybutanoyl-CoA:NADP+ oxidoreductase (EC 1.1.1.157, 1.1.1.35), encoded by ABAYE2306 or ABAYE2368.
- (S)-3-Hydroxybutanoyl-CoA <-> (R)-3-Hydroxybutyryl-CoA in the cytosol. 3 hydroxyacyl CoA dehydratase  3 hydroxybutanoyl CoA, encoded by ABAYE0628 or ABAYE3470.
- H2O + NADP+ + Succinic semialdehyde -> 2 H+ + NADPH + Succinate in the cytosol. Succinate-semialdehyde dehydrogenase (NADP) (EC 1.2.1.16, 1.2.1.79), encoded by gabD or gabD or gabD.
- (R)-3-Hydroxybutanoate + NAD+ <-> Acetoacetate + H+ + NADH in the cytosol. 3-HYDROXYBUTYRATE-DEHYDROGENASE-RXN (EC 1.1.1.30), encoded by ABAYE1909.
- R R 2 3 Butanediol C4H10O2 + NAD+ <-> R Acetoin C4H8O2 + H+ + NADH in the cytosol. R R  butanediol dehydrogenase (EC 1.1.1.4), encoded by ABAYE1943.
- R Acetoin C4H8O2 + NAD+ -> Diacetyl C4H6O2 + H+ + NADH in the cytosol. Acetoin dehydrogenase (EC 1.1.1.303), encoded by ABAYE1944.
- R Acetoin C4H8O2 + NADP+ -> Diacetyl C4H6O2 + H+ + NADPH in the cytosol. Acetoin dehydrogenase, encoded by ABAYE1944.
- D-Malate + NAD+ -> CO2 + NADH + Pyruvate in the cytosol. Malate decarboxylating oxidoreductase (decarboxylating) (EC 1.1.1.83), encoded by ABAYE2964.
- Hydroxymethylglutaryl CoA C27H39N7O20P3S -> Acetoacetate + Acetyl-CoA + H+ in the cytosol. HMGL_2, encoded by ABAYE0482 or ABAYE0915 or ABAYE2065 or ABAYE2290 or ABAYE2304 or ABAYE2311 or ABAYE2369 or ABAYE2370 or ABAYE2852 or ABAYE3186 or ABAYE3470 or ABAYE3763 or ABAYE3764.

Genes: ABAYE1411, ABAYE2460, ABAYE3470, ABAYE0043, ABAYE0109, ABAYE0479, ABAYE1356, ABAYE2589, ABAYE2607, ABAYE2613, ABAYE2845, ABAYE3187, ABAYE3378, gabD, ABAYE0209, ABAYE1028, ABAYE1460, ABAYE2333, ABAYE2837, ABAYE2306, ABAYE2368, ABAYE1909, ABAYE1943, ABAYE1944, ABAYE2964, ABAYE1913, ABAYE1914, ABAYE0628, ABAYE0482, ABAYE0915, ABAYE2065, ABAYE2290, ABAYE2304, ABAYE2311, ABAYE2369, ABAYE2370, ABAYE2852, ABAYE3186, ABAYE3763, ABAYE3764

Subsystem: Butanoate metabolism